Ubiquinone and other terpenoid-quinone biosynthesis - Microbacterium sp. J1-1
KEGG pathway micj00130
Organism: Microbacterium sp. J1-1 (Prokaryotes > Bacteria > Actinomycetota > Microbacterium)
Genes are placed on KEGG's reference pathway by orthology. The organism may not use every step.
Only part of this genome's gene assignments is listed here.
Class: Metabolism > Metabolism of cofactors and vitamins

Reactions
* Isochorismate => 2-Succinyl-5-enolpyruvyl-6-hydroxy-3-cyclohexene-1-carboxylate. Isochorismate + 2-Oxoglutarate <=> 2-Succinyl-5-enolpyruvyl-6-hydroxy-3-cyclohexene-1-carboxylate + CO2 (R08165, EC 2.2.1.9). Catalysed by 2-succinyl-5-enolpyruvyl-6-hydroxy-3-cyclohexene-1-carboxylate synthase: menD (LRQ07_14070).
